gluconeogenesis II (Methanobacterium thermoautotrophicum) in Haemophilus haemolyticus
Subsystem of Generated by homology with MetaCyc database (JunGeng/Microbiota-D3), a genome-scale metabolic model of Haemophilus haemolyticus. It holds 6 reactions and 6 genes.

1. fructose-bisphosphate aldolase;fructose-1,6-bisphosphate aldolase;D-fructose-1,6-bisphosphate D-glyceraldehyde-3-phosphate-lyase (glycerone-phosphate-forming);fructose bisphosphate aldolase;D-fructose 1,6-bisphosphate aldolase, EC 4.1.2.13
   beta-D-fructose 1,6-bisphosphate ⇌ glycerone phosphate + D-glyceraldehyde 3-phosphate  (system)
   Genes: WP_005639380.1
   Rhea 14732; KEGG R01068

2. triose phosphate isomerase;D-glyceraldehyde-3-phosphate aldose-ketose-isomerase;triosephosphate isomerase;triose-phosphate isomerase, EC 5.3.1.1
   D-glyceraldehyde 3-phosphate ⇌ glycerone phosphate  (system)
   Genes: WP_005644213.1
   Rhea 18588; KEGG R01015

3. enolase;phosphoglycerate enolase;phosphopyruvate hydratase, EC 4.2.1.11
   2-phospho-D-glycerate ⇌ phosphoenolpyruvate + H2O  (system)
   Genes: eno
   Rhea 10167; KEGG R00658

4. pyruvate kinase, EC 2.7.1.40
   ADP + phosphoenolpyruvate + H+ → ATP + pyruvate  (system)
   Genes: WP_032826498.1
   Rhea 18157; KEGG R00200

5. phosphoenolpyruvate carboxylase, EC 4.1.1.31
   hydrogencarbonate + phosphoenolpyruvate → oxaloacetate + phosphate  (system)
   Genes: WP_005644691.1
   KEGG R00345

6. phosphohexose isomerase;phosphoglucose isomerase;glucose-6-phosphate isomerase;Glucose-6-phosphate isomerase;glucose 6-phosphate isomerase, EC 5.3.1.9
   D-glucose-6-phosphate ⇌ beta-D-fructofuranose 6-phosphate  (system)
   Genes: WP_005644758.1
   Rhea 11819; KEGG R00771

Genes: WP_005639380.1, eno, WP_005644213.1, WP_005644758.1, WP_032826498.1, WP_005644691.1